Glycosphingolipid metabolism in Homo sapiens
Subsystem of Generic genome-scale metabolic model of Homo sapiens (QuantitativeBiology/ai-hackathon-humangem), a genome-scale metabolic model of Homo sapiens. It holds 25 reactions and 60 genes.

1. D-Glucosyl-N-acylsphingosine glucohydrolase, EC 3.2.1.45
   glucosylceramide pool + H2O -> ceramide pool + glucose  (lysosome)
   Genes: GBA1 or SAPCD1

2. 3beta-Hydroxyandrost-5-en-17-one 3-sulfate sulfohydrolase, EC 3.1.6.2
   dehydroepiandrosterone sulfate + H2O -> dehydroepiandrosterone + H+ + sulfate  (cytosol)
   Genes: STS

3. Sphingomyelin cholinephosphohydrolase, EC 3.1.4.12
   H2O + SM pool -> ceramide pool + H+ + phosphocholine  (lysosome)
   Genes: SMPD3 or SMPD2 or SMPD4 or SMPD1 or ENPP7

4. beta-N-acetylhexosaminidase (globoside), EC 3.2.1.52
   globoside + H2O -> globotriaosylceramide + N-acetylgalactosamine  (lysosome)
   Genes: HEXB or HEXD or HEXA

5. alpha-galactosidase (globotriaosylceramide), EC 3.2.1.22
   globotriaosylceramide + H2O -> galactose + LacCer pool  (lysosome)
   Genes: GLA and PSAP
   Evidence: PMID 8804427, 10838196

6. beta-galactosidase (GM1), EC 3.2.1.23
   GM1 + H2O -> galactose + GM2  (lysosome)
   Genes: LCT and GLB1L and GLB1 and TMPPE

7. GM2 ganglioside activator (GM2)
   GM2 + GM2A -> GM2A-GM2  (lysosome)
   Genes: GM2A

8. beta-N-acetylhexosaminidase (GM2A-GM2), EC 3.2.1.52
   GM2A-GM2 + H2O -> GM2A + GM3 + N-acetylgalactosamine  (lysosome)
   Genes: HEXB or HEXD or HEXA

9. exo-alpha-sialidase (GM3), EC 3.2.1.18
   GM3 + H2O -> LacCer pool + N-acetylneuraminate  (lysosome)
   Genes: NEU2 or NEU3 or NEU4 or NEU1

10. Acylneuraminyl hydrolase, EC 3.2.1.18
   H2O + GM4 -> D-galactosyl-N-acylsphingosine + H+ + N-acetylneuraminate  (lysosome)
   Genes: NEU2 or NEU3 or NEU4 or NEU1

11. 3'-Phosphoadenylylsulfate:galactosylceramide 3'-sulfotransferase, EC 2.8.2.11
   D-galactosyl-N-acylsphingosine + PAPS -> H+ + PAP + sulfatide  (lysosome)
   Genes: GAL3ST1

12. Sulfatide sulfohydrolase, EC 3.1.6.8
   H2O + sulfatide -> D-galactosyl-N-acylsphingosine + H+ + sulfate  (lysosome)
   Genes: ARSD or ARSA or ARSL

13. galactosylceramidase (D-galactosyl-N-acylsphingosine), EC 3.2.1.46
   D-galactosyl-N-acylsphingosine + H2O -> ceramide pool + glucose  (lysosome)
   Genes: GALC

14. galactosylceramidase (psychosine), EC 3.2.1.46
   H2O + psychosine -> galactose + sphingosine  (lysosome)
   Genes: GALC
   Evidence: PMID 8281145

15. 3'-Phosphoadenylylsulfate:galactosylsphingosine sulfotransferase, EC 2.8.2.11
   PAPS + psychosine <-> H+ + PAP + psychosine sulfate  (cytosol)
   Genes: GAL3ST1
   Evidence: PMID 1330860, 1330860, 1330860, 1330860

16. UDP-alpha-D-galactose:N-acylsphingosine D-galactosyltransferase, EC 2.4.1.47
   ceramide pool + UDP-galactose -> D-galactosyl-N-acylsphingosine + H+ + UDP  (cytosol)
   Genes: UGT8
   Evidence: PMID 9125199, 423891, 423891, 423891, 9125199, 9125199

17. D-galactosyl-N-acylsphingosine to digalactosylceramide conversion, EC 2.4.1.-
   D-galactosyl-N-acylsphingosine + UDP-galactose -> digalactosylceramide + H+ + UDP  (cytosol)
   Genes: GLT8D1 or B4GALT7 or B4GALT1 or B4GALT2 or A4GNT or B4GALT6 or GLT8D2 or B4GALT4 or GCNT7 or GBGT1 or B4GALT5 or B4GALT3 or B3GALT2 or B4GALNT2 or MGAT5B or B3GALT1 or B3GALT5 or B3GLCT or POFUT4 or GLT6D1 or B3GNT9 or ALG1L2
   Evidence: PMID 7930586, 7930586, 7930586

18. UDP-alpha-D-galactose:N-acylsphingosine D-galactosyltransferase, EC 2.4.1.47
   ceramide pool + UDP-galactose -> D-galactosyl-N-acylsphingosine + H+ + UDP  (Golgi apparatus)
   Genes: UGT8
   Evidence: PMID 9125199, 423891, 423891, 423891, 9125199, 9125199

19. D-galactosyl-N-acylsphingosine to digalactosylceramide conversion, EC 2.4.1.-
   D-galactosyl-N-acylsphingosine + UDP-galactose -> digalactosylceramide + H+ + UDP  (Golgi apparatus)
   Genes: GLT8D1 or B4GALT7 or POMGNT1 or B4GALT1 or GALNT7 or B4GALT2 or A4GNT or B4GALT6 or PIGZ or GLT8D2 or B4GALT4 or GCNT7 or GBGT1 or B3GNT7 or B4GALT5 or B4GALT3 or B3GALT2 or STT3B or B4GALNT2 or B3GALT1 or POFUT3 or B4GALNT4 or B3GALT5 or FUT4 or POFUT4 or GLT6D1 or B3GNT9 or ALG1L2
   Evidence: PMID 7930586, 7930586, 7930586

20. UDP-alpha-D-galactose:N-acylsphingosine D-galactosyltransferase, EC 2.4.1.47
   ceramide pool + UDP-galactose -> D-galactosyl-N-acylsphingosine + H+ + UDP  (endoplasmic reticulum)
   Genes: UGT8
   Evidence: PMID 9125199, 423891, 423891, 423891, 9125199, 9125199

21. glucosylceramide pool to LacCer pool conversion, EC 2.4.1.-
   glucosylceramide pool + UDP-galactose -> H+ + LacCer pool + UDP  (cytosol)
   Genes: GLT8D1 or B4GALT7 or B4GALT1 or B4GALT2 or A4GNT or B4GALT6 or GLT8D2 or B4GALT4 or GCNT7 or GBGT1 or B4GALT5 or B4GALT3 or B3GALT2 or B4GALNT2 or B3GALT1 or FUT9 or B3GNT3 or B4GALNT4 or B3GALT5 or FUT4 or POFUT4 or GLT6D1 or B3GNT9 or ALG1L2
   Evidence: PMID 11172001, 11172001, 11172001

22. N-Acylsphingosine Galactosyltransferase, EC 2.4.1.47
   ceramide pool + UDP-galactose -> D-galactosyl-N-acylsphingosine + H+ + UDP  (extracellular)
   Evidence: PMID 423891, 9125199

23. N-Acylsphingosine Galactosyltransferase, EC 2.4.1.47
   ceramide pool + UDP-galactose -> D-galactosyl-N-acylsphingosine + H+ + UDP  (nucleus)
   Evidence: PMID 423891, 9125199

24. Galactosylceramide Sulfotransferase, EC 2.8.2.11
   PAPS + psychosine -> H+ + PAP + psychosine sulfate  (Golgi apparatus)
   Genes: GAL3ST1
   Evidence: PMID 1330860

25. Galactosylceramide Sulfotransferase, EC 2.8.2.11
   LacCer pool + PAPS -> lactosylceramide sulfate + PAP  (Golgi apparatus)
   Genes: GAL3ST1
   Evidence: PMID 1330860